Metabolic pathways - Vibrio harveyi (part 7 of 9)
KEGG pathway vhr01100
Organism: Vibrio harveyi (Prokaryotes > Bacteria > other Gammaproteobacteria > Vibrio)
Genes are placed on KEGG's reference pathway by orthology. The organism may not use every step.

Further reactions
  GTP <=> GMP. GTP + H2O <=> GMP + Diphosphate (R00426, EC 3.6.1.9). Catalysed by nucleoside triphosphate diphosphatase: AL538_06755.
  GTP <=> Guanosine 3'-diphosphate 5'-triphosphate. ATP + GTP <=> AMP + Guanosine 3'-diphosphate 5'-triphosphate (R00429, EC 2.7.6.5). Catalysed by GTP pyrophosphokinase: AL538_06760; GTP diphosphokinase / guanosine-3',5'-bis(diphosphate) 3'-diphosphatase: AL538_10385.
  Guanosine 3'-diphosphate 5'-triphosphate <=> Guanosine 3',5'-bis(diphosphate). Guanosine 3'-diphosphate 5'-triphosphate + H2O <=> Guanosine 3',5'-bis(diphosphate) + Orthophosphate (R03409, EC 3.6.1.11, 3.6.1.40). Catalysed by exopolyphosphatase / guanosine-5'-triphosphate,3'-diphosphate pyrophosphatase: AL538_09230, ppx (AL538_12210).
  Guanosine 3',5'-bis(diphosphate) <=> GDP. Guanosine 3',5'-bis(diphosphate) + H2O <=> GDP + Diphosphate (R00336, EC 3.1.7.2). Catalysed by GTP diphosphokinase / guanosine-3',5'-bis(diphosphate) 3'-diphosphatase: AL538_10385.
  GDP <=> GTP. GTP + Pyruvate <=> GDP + Phosphoenolpyruvate (R00430, EC 2.7.1.40). Catalysed by pyruvate kinase: pyk, AL538_11290.
  GTP <=> 3',5'-Cyclic GMP. GTP <=> 3',5'-Cyclic GMP + Diphosphate (R00434, EC 4.6.1.1). Catalysed by adenylate cyclase, class 1: AL538_09140; adenylate cyclase, class 2: AL538_01040.
  GMP <=> Guanosine. ATP + Guanosine <=> ADP + GMP (R01228, EC 2.7.1.73). Catalysed by inosine kinase: AL538_15780, AL538_24010.
  Guanine <=> GMP. GMP + Diphosphate <=> Guanine + 5-Phospho-alpha-D-ribose 1-diphosphate (R01229, EC 2.4.2.22, 2.4.2.8). Catalysed by hypoxanthine phosphoribosyltransferase: hpt (AL538_06460); xanthine phosphoribosyltransferase: AL538_12820.
  Xanthine <=> Xanthosine 5'-phosphate. Xanthosine 5'-phosphate + Diphosphate <=> Xanthine + 5-Phospho-alpha-D-ribose 1-diphosphate (R02142, EC 2.4.2.22, 2.4.2.8). Catalysed by hypoxanthine phosphoribosyltransferase: hpt; xanthine phosphoribosyltransferase: AL538_12820.
  Xanthosine 5'-phosphate <=> Xanthosine. Xanthosine 5'-phosphate + H2O <=> Xanthosine + Orthophosphate (R02719, EC 3.1.3.5). Catalysed by 5'-nucleotidase: AL538_24095; 5'/3'-nucleotidase: AL538_06720; 5'-nucleotidase / UDP-sugar diphosphatase: ushA.
  Xanthosine <=> Xanthine. Xanthosine + Orthophosphate <=> Xanthine + alpha-D-Ribose 1-phosphate (R02297, EC 2.4.2.1). Catalysed by purine-nucleoside phosphorylase: deoD; purine/pyrimidine-nucleoside phosphorylase: AL538_18860.
  dGTP <=> dGMP. dGTP + H2O <=> dGMP + Diphosphate (R01855, EC 3.6.1.-). Catalysed by XTP/dITP diphosphohydrolase: AL538_07025.
  dGTP <=> Deoxyguanosine. dGTP + H2O <=> Deoxyguanosine + Triphosphate (R01856, EC 3.1.5.1). Catalysed by dGTPase: AL538_14290.
  Deoxyguanosine <=> dGMP. dGMP + H2O <=> Deoxyguanosine + Orthophosphate (R01968, EC 3.1.3.5, 3.1.3.89). Catalysed by 5'-nucleotidase: AL538_24095; 5'/3'-nucleotidase: AL538_06720; 5'-deoxynucleotidase: AL538_14295; 5'-nucleotidase / UDP-sugar diphosphatase: ushA.
  Deoxyguanosine <=> Guanine. Deoxyguanosine + Orthophosphate <=> Guanine + 2-Deoxy-D-ribose 1-phosphate (R01969, EC 2.4.2.1). Catalysed by purine-nucleoside phosphorylase: deoD.
  GTP <=> dGTP. GTP + Formate <=> dGTP + CO2 + H2O (R11633, EC 1.1.98.6). Catalysed by ribonucleoside-triphosphate reductase (formate): AL538_24435.
  Dihydrofolate <=> Folate. Dihydrofolate + NAD+ <=> Folate + NADH + H+ (R02235, EC 1.5.1.3). Catalysed by dihydrofolate reductase: AL538_11180.
  Folate <=> Tetrahydrofolate. Tetrahydrofolate + 2 NAD+ <=> Folate + 2 NADH + 2 H+ (R00937, EC 1.5.1.3). Catalysed by dihydrofolate reductase: AL538_11180.
  Tetrahydrofolate <=> 10-Formyltetrahydrofolate. 10-Formyltetrahydrofolate + H2O <=> Formate + Tetrahydrofolate (R00944, EC 3.5.1.10). Catalysed by formyltetrahydrofolate deformylase: purU (AL538_13835).
  Folinic acid <=> 5,10-Methenyltetrahydrofolate. ATP + Folinic acid + H+ <=> ADP + Orthophosphate + 5,10-Methenyltetrahydrofolate (R02301, EC 6.3.3.2). Catalysed by 5-formyltetrahydrofolate cyclo-ligase: AL538_06885.
  Tetrahydrofolate <=> 10-Formyltetrahydrofolate. L-Methionyl-tRNA + 10-Formyltetrahydrofolate <=> Tetrahydrofolate + N-Formylmethionyl-tRNA (R03940, EC 2.1.2.9). Catalysed by methionyl-tRNA formyltransferase: AL538_09460.
  Tetrahydrofolate <=> 5,10-Methenyltetrahydrofolate. 5'-Phosphoribosylglycinamide + 5,10-Methenyltetrahydrofolate + H2O <=> 5'-Phosphoribosyl-N-formylglycinamide + Tetrahydrofolate (R04326, EC 2.1.2.2). Catalysed by phosphoribosylglycinamide formyltransferase 1: AL538_05310.
  Folate <=> Tetrahydrofolate. Tetrahydrofolate + 2 NADP+ <=> Folate + 2 NADPH + 2 H+ (R00940, EC 1.5.1.3). Catalysed by dihydrofolate reductase: AL538_11180.
  Dihydrofolate <=> Folate. Dihydrofolate + NADP+ <=> Folate + NADPH + H+ (R02236, EC 1.5.1.3). Catalysed by dihydrofolate reductase: AL538_11180.
  L-Methionine <=> Methanethiol. O-Acetyl-L-homoserine + Methanethiol <=> L-Methionine + Acetate (R00651, EC 2.5.1.49). Catalysed by O-acetylhomoserine (thiol)-lyase: AL538_12495.
  Thiosulfate <=> Sulfite. Thiosulfate + Cyanide ion <=> Sulfite + Thiocyanate (R01931, EC 2.8.1.1). Catalysed by thiosulfate/3-mercaptopyruvate sulfurtransferase: AL538_16110, AL538_26120; thiosulfate sulfurtransferase: AL538_08975; thiosulfate sulfurtransferase: AL538_17800.
  P1,P4-Bis(5'-adenosyl)tetraphosphate <=> ADP. P1,P4-Bis(5'-adenosyl)tetraphosphate + H2O <=> 2 ADP (R00125, EC 3.6.1.41). Catalysed by bis(5'-nucleosyl)-tetraphosphatase (symmetrical): AL538_11185.
  AMP <=> Adenine. AMP + H2O <=> Adenine + D-Ribose 5-phosphate (R00182, EC 3.2.2.4). Catalysed by pyrimidine/purine-5'-nucleotide nucleosidase: AL538_12945.
  Adenosine <=> Adenine. Adenosine + Orthophosphate <=> Adenine + alpha-D-Ribose 1-phosphate (R01561, EC 2.4.2.1). Catalysed by purine-nucleoside phosphorylase: deoD; purine-nucleoside/S-methyl-5'-thioadenosine phosphorylase / adenosine deaminase: AL538_12120; purine/pyrimidine-nucleoside phosphorylase: AL538_18860.
  AMP <=> Adenine. AMP + Diphosphate <=> Adenine + 5-Phospho-alpha-D-ribose 1-diphosphate (R00190, EC 2.4.2.7). Catalysed by adenine phosphoribosyltransferase: AL538_04785.
  ATP <=> AMP. ATP + H2O <=> AMP + Diphosphate (R00087, EC 3.6.1.9). Catalysed by nucleoside triphosphate diphosphatase: AL538_06755.
  ATP <=> 3',5'-Cyclic AMP. ATP <=> 3',5'-Cyclic AMP + Diphosphate (R00089, EC 4.6.1.1). Catalysed by adenylate cyclase, class 1: AL538_09140; adenylate cyclase, class 2: AL538_01040.
  3',5'-Cyclic AMP <=> AMP. 3',5'-Cyclic AMP + H2O <=> AMP (R00191, EC 3.1.4.53). Catalysed by 3',5'-cyclic-AMP phosphodiesterase: AL538_02050, AL538_11490.
  dATP <=> dADP. dATP + Pyruvate <=> dADP + Phosphoenolpyruvate (R01138, EC 2.7.1.40). Catalysed by pyruvate kinase: pyk, AL538_11290.
  dADP <=> dAMP. ATP + dAMP <=> ADP + dADP (R01547, EC 2.7.4.3). Catalysed by adenylate kinase: AL538_13630.
  dAMP <=> Deoxyadenosine. dAMP + H2O <=> Deoxyadenosine + Orthophosphate (R02088, EC 3.1.3.5, 3.1.3.89). Catalysed by 5'-nucleotidase: AL538_24095; 5'/3'-nucleotidase: AL538_06720; 5'-deoxynucleotidase: AL538_14295; 5'-nucleotidase / UDP-sugar diphosphatase: ushA.
  Deoxyadenosine <=> Deoxyinosine. Deoxyadenosine + H2O <=> Deoxyinosine + Ammonia (R02556, EC 3.5.4.4). Catalysed by adenosine deaminase: AL538_10170.
  Deoxyadenosine <=> Adenine. Deoxyadenosine + Orthophosphate <=> Adenine + 2-Deoxy-D-ribose 1-phosphate (R02557, EC 2.4.2.1). Catalysed by purine-nucleoside phosphorylase: deoD.
  ATP <=> dATP. ATP + Formate <=> dATP + CO2 + H2O (R11634, EC 1.1.98.6). Catalysed by ribonucleoside-triphosphate reductase (formate): AL538_24435.
  Sulfite <=> Hydrogen sulfide. Sulfite + 3 NADH + 3 H+ <=> Hydrogen sulfide + 3 NAD+ + 3 H2O (R10146). Catalysed by anaerobic sulfite reductase subunit A: AL538_20140.
  Dimethyl sulfide <=> Dimethyl sulfoxide. Dimethyl sulfide + Menaquinone + H2O <=> Dimethyl sulfoxide + Menaquinol (R09501, EC 1.8.5.3). Catalysed by anaerobic dimethyl sulfoxide reductase subunit A: AL538_16690; anaerobic dimethyl sulfoxide reductase subunit B: dmsB (AL538_16695); anaerobic dimethyl sulfoxide reductase subunit C: AL538_16700.
  L-Methionine <=> L-Methionine S-oxide. L-Methionine + Thioredoxin disulfide + H2O <=> L-Methionine S-oxide + Thioredoxin (R02025, EC 1.8.4.14). Catalysed by L-methionine (R)-S-oxide reductase: AL538_00895.
  Cob(I)yrinate a,c diamide <=> Adenosyl cobyrinate a,c diamide. Cob(I)yrinate a,c diamide + ATP <=> Adenosyl cobyrinate a,c diamide + Triphosphate (R05220, EC 2.5.1.17). Catalysed by cob(I)alamin adenosyltransferase: cobO.
  1-(5'-Phosphoribosyl)-5-amino-4-imidazolecarboxamide <=> 5-Amino-4-imidazolecarboxyamide. 1-(5'-Phosphoribosyl)-5-amino-4-imidazolecarboxamide + Diphosphate <=> 5-Amino-4-imidazolecarboxyamide + 5-Phospho-alpha-D-ribose 1-diphosphate (R04378, EC 2.4.2.7). Catalysed by adenine phosphoribosyltransferase: AL538_04785.
  IMP <=> Inosine. ATP + Inosine <=> ADP + IMP (R01131, EC 2.7.1.73). Catalysed by inosine kinase: AL538_15780, AL538_24010.
  Hypoxanthine <=> Adenine. Adenine + H2O <=> Hypoxanthine + Ammonia (R01244, EC 3.5.4.2). Catalysed by adenine deaminase: AL538_26965.
  Hypoxanthine <=> Deoxyinosine. Deoxyinosine + Orthophosphate <=> Hypoxanthine + 2-Deoxy-D-ribose 1-phosphate (R02748, EC 2.4.2.1). Catalysed by purine-nucleoside phosphorylase: deoD.
  IMP <=> Hypoxanthine. IMP + Diphosphate <=> Hypoxanthine + 5-Phospho-alpha-D-ribose 1-diphosphate (R01132, EC 2.4.2.8). Catalysed by hypoxanthine phosphoribosyltransferase: hpt.
  IMP <=> GMP. IMP + Ammonia + NADP+ <=> GMP + NADPH + H+ (R01134, EC 1.7.1.7). Catalysed by GMP reductase: AL538_26045.
  Dimethylallyl diphosphate <=> tRNA containing 6-isopentenyladenosine. Dimethylallyl diphosphate + tRNA adenine <=> Diphosphate + tRNA containing 6-isopentenyladenosine (R01122, EC 2.5.1.75). Catalysed by tRNA dimethylallyltransferase: AL538_08100.
  3-Methyl-2-oxobutanoic acid <=> L-Valine. L-Valine + Pyruvate <=> 3-Methyl-2-oxobutanoic acid + L-Alanine (R01215, EC 2.6.1.66). Catalysed by valine--pyruvate aminotransferase: AL538_09715; alanine-synthesizing transaminase: AL538_14300.
  3-Methyl-2-oxobutanoic acid <=> [Dihydrolipoyllysine-residue (2-methylpropanoyl)transferase] S-(2-methylpropanoyl)dihydrolipoyllysine. 3-Methyl-2-oxobutanoic acid + Enzyme N6-(lipoyl)lysine <=> [Dihydrolipoyllysine-residue (2-methylpropanoyl)transferase] S-(2-methylpropanoyl)dihydrolipoyllysine + CO2 (R01701, EC 1.2.4.4). Catalysed by 2-oxoisovalerate dehydrogenase E1 component subunit alpha: pdhA; 2-oxoisovalerate dehydrogenase E1 component subunit beta: AL538_25335.
  2-Oxobutanoate <=> Propanoyl-CoA. 2-Oxobutanoate + CoA <=> Propanoyl-CoA + Formate (R06987, EC 2.3.1.54). Catalysed by formate C-acetyltransferase: pflB.
  2-Oxobutanoate <=> 2-(alpha-Hydroxypropyl)thiamine diphosphate. 2-Oxobutanoate + Thiamin diphosphate <=> 2-(alpha-Hydroxypropyl)thiamine diphosphate + CO2 (R10996, EC 1.2.4.4). Catalysed by 2-oxoisovalerate dehydrogenase E1 component subunit alpha: pdhA; 2-oxoisovalerate dehydrogenase E1 component subunit beta: AL538_25335.
  2-(alpha-Hydroxypropyl)thiamine diphosphate <=> Enzyme N6-(S-propyldihydrolipoyl)lysine. 2-(alpha-Hydroxypropyl)thiamine diphosphate + Enzyme N6-(lipoyl)lysine <=> Enzyme N6-(S-propyldihydrolipoyl)lysine + Thiamin diphosphate (R10997, EC 1.2.4.4). Catalysed by 2-oxoisovalerate dehydrogenase E1 component subunit alpha: pdhA; 2-oxoisovalerate dehydrogenase E1 component subunit beta: AL538_25335.
  (S)-3-Methyl-2-oxopentanoic acid <=> [Dihydrolipoyllysine-residue (2-methylpropanoyl)transferase] S-(2-methylbutanoyl)dihydrolipoyllysine. (S)-3-Methyl-2-oxopentanoic acid + Enzyme N6-(lipoyl)lysine <=> [Dihydrolipoyllysine-residue (2-methylpropanoyl)transferase] S-(2-methylbutanoyl)dihydrolipoyllysine + CO2 (R04225, EC 1.2.4.4). Catalysed by 2-oxoisovalerate dehydrogenase E1 component subunit alpha: pdhA; 2-oxoisovalerate dehydrogenase E1 component subunit beta: AL538_25335.
  (S)-2-Methylbutanoyl-CoA <=> [Dihydrolipoyllysine-residue (2-methylpropanoyl)transferase] S-(2-methylbutanoyl)dihydrolipoyllysine. (S)-2-Methylbutanoyl-CoA + Enzyme N6-(dihydrolipoyl)lysine <=> CoA + [Dihydrolipoyllysine-residue (2-methylpropanoyl)transferase] S-(2-methylbutanoyl)dihydrolipoyllysine (R03174, EC 2.3.1.168). Catalysed by 2-oxoisovalerate dehydrogenase E2 component (dihydrolipoyl transacylase): AL538_25340.
  D-Fructose <=> D-Fructose 6-phosphate. ATP + D-Fructose <=> ADP + D-Fructose 6-phosphate (R00760, EC 2.7.1.4). Catalysed by fructokinase: AL538_15330.
  D-Fructose 1-phosphate <=> Glycerone phosphate. D-Fructose 1-phosphate <=> Glycerone phosphate + D-Glyceraldehyde (R02568, EC 4.1.2.13). Catalysed by fructose-bisphosphate aldolase, class II: AL538_00170, AL538_06925, AL538_18395.
  D-Fructose 1-phosphate <=> D-Fructose 1,6-bisphosphate. ATP + D-Fructose 1-phosphate <=> ADP + D-Fructose 1,6-bisphosphate (R13203, EC 2.7.1.56). Catalysed by 1-phosphofructokinase: pfkB (AL538_23930).
  D-Fructose <=> D-Fructose 1-phosphate. Protein N(pi)-phospho-L-histidine + D-Fructose <=> Protein histidine + D-Fructose 1-phosphate (R03232, EC 2.7.1.202). Catalysed by fructose PTS system EIIA component: AL538_17750; fructose PTS system EIIB component: AL538_22020; fructose PTS system EIIBC or EIIC component: AL538_23925.
  alpha-D-Glucose <=> beta-D-Glucose (R01602, EC 5.1.3.3). Catalysed by aldose 1-epimerase: galM, AL538_23460.
  alpha-D-Glucose <=> Dextrin. Dextrin + H2O <=> D-Glucose + Dextrin (R01791, EC 3.2.1.10). Catalysed by oligo-1,6-glucosidase: AL538_19950.
  alpha-D-Glucose 6-phosphate <=> alpha-D-Glucose. Protein N(pi)-phospho-L-histidine + D-Glucose <=> Protein histidine + alpha-D-Glucose 6-phosphate (R02738, EC 2.7.1.199). Catalysed by sugar PTS system EIIA component: AL538_13505; glucose PTS system EIICB or EIICBA component: AL538_03855; maltose/glucose PTS system EIICB component: AL538_17670; glucose PTS system EIICBA or EIICB component: AL538_17700.
  CTP <=> CMP. CTP + H2O <=> CMP + Diphosphate (R00515, EC 3.6.1.9, 3.6.1.-). Catalysed by nucleoside triphosphate diphosphatase: AL538_06755; nucleoside triphosphate pyrophosphatase: AL538_07455.
  CMP <=> Cytosine. CMP + H2O <=> Cytosine + D-Ribose 5-phosphate (R00510, EC 3.2.2.10). Catalysed by pyrimidine/purine-5'-nucleotide nucleosidase: AL538_12945.
  CMP <=> Cytidine. CMP + H2O <=> Cytidine + Orthophosphate (R00511, EC 3.1.3.5, 3.1.3.-). Catalysed by 5'-nucleotidase: AL538_24095; 5'/3'-nucleotidase: AL538_06720; pyrimidine 5'-nucleotidase: AL538_20815; 5'-nucleotidase / UDP-sugar diphosphatase: ushA.
  Cytidine <=> Uridine. Cytidine + H2O <=> Uridine + Ammonia (R01878, EC 3.5.4.5). Catalysed by cytidine deaminase: AL538_01995, AL538_02480.
  Uracil <=> Cytosine. Cytosine + H2O <=> Uracil + Ammonia (R00974, EC 3.5.4.1). Catalysed by cytosine/creatinine deaminase: AL538_22435.
  Cytidine <=> Cytosine. Cytidine + Orthophosphate <=> Cytosine + alpha-D-Ribose 1-phosphate (R02296, EC 2.4.2.2). Catalysed by purine/pyrimidine-nucleoside phosphorylase: AL538_18860.
  CMP <=> Cytidine. ATP + Cytidine <=> ADP + CMP (R00513, EC 2.7.1.48). Catalysed by uridine kinase: AL538_03965.
  CMP <=> Cytidine. UTP + Cytidine <=> UDP + CMP (R00516). Catalysed by uridine kinase: AL538_03965.
  CMP <=> Cytidine. GTP + Cytidine <=> GDP + CMP (R00517, EC 2.7.1.48). Catalysed by uridine kinase: AL538_03965.
  CMP <=> Cytidine. dATP + Cytidine <=> dADP + CMP (R01548). Catalysed by uridine kinase: AL538_03965.
  CMP <=> Cytidine. dGTP + Cytidine <=> dGDP + CMP (R02091). Catalysed by uridine kinase: AL538_03965.
  CMP <=> Cytidine. dCTP + Cytidine <=> dCDP + CMP (R02371). Catalysed by uridine kinase: AL538_03965.
  CMP <=> Cytidine. dUTP + Cytidine <=> dUDP + CMP (R02372). Catalysed by uridine kinase: AL538_03965.
  CDP <=> CMP. ATP + CMP <=> ADP + CDP (R00512, EC 2.7.4.25). Catalysed by CMP/dCMP kinase: AL538_03770.
  dUDP <=> dUMP. ATP + dUMP <=> ADP + dUDP (R02098, EC 2.7.4.9). Catalysed by dTMP kinase: AL538_03870.
  dUMP <=> dCMP. dCMP + H2O <=> dUMP + Ammonia (R01663, EC 3.5.4.12). Catalysed by dCMP deaminase: AL538_22710.
  dUTP <=> UTP. UTP + Formate <=> dUTP + CO2 + H2O (R11635, EC 1.1.98.6). Catalysed by ribonucleoside-triphosphate reductase (formate): AL538_24435.
  CTP <=> dCTP. CTP + Formate <=> dCTP + CO2 + H2O (R11636, EC 1.1.98.6). Catalysed by ribonucleoside-triphosphate reductase (formate): AL538_24435.
  (S)-5-Amino-3-oxohexanoic acid <=> L-3-Aminobutyryl-CoA. (S)-5-Amino-3-oxohexanoic acid + Acetyl-CoA <=> L-3-Aminobutyryl-CoA + Acetoacetate (R10564, EC 2.3.1.247). Catalysed by 3-keto-5-aminohexanoate cleavage enzyme: AL538_12540.
  Glutaconyl-1-CoA <=> Crotonoyl-CoA. Glutaconyl-1-CoA <=> Crotonoyl-CoA + CO2 (R03028, EC 1.3.8.6, 7.2.4.5). Catalysed by carboxybiotin decarboxylase: AL538_01550, AL538_06605.
  L-Serine <=> D-Serine (R00589, EC 5.1.1.10). Catalysed by amino-acid racemase: AL538_25760.
  D-Serine <=> Pyruvate. D-Serine <=> Pyruvate + Ammonia (R00221, EC 4.3.1.18). Catalysed by D-serine dehydratase: AL538_16380, AL538_26640.
  L-Serine <=> Dehydroalanine. L-Serine <=> Dehydroalanine + H2O (R00590, EC 4.3.1.17). Catalysed by L-serine dehydratase: AL538_03000, AL538_20985.
  L-Serine <=> 5,10-Methylenetetrahydromethanopterin. L-Serine + 5,6,7,8-Tetrahydromethanopterin <=> 5,10-Methylenetetrahydromethanopterin + Glycine + H2O (R09099, EC 2.1.2.1). Catalysed by glycine hydroxymethyltransferase: glyA.
  Chitin <=> N-Acetyl-D-glucosamine. Chitin + H2O <=> N-Acetyl-D-glucosamine + Chitin (R01206, EC 3.2.1.14). Catalysed by chitinase: AL538_05605, AL538_18870, AL538_24805.
  Chitin <=> Chitobiose. Chitin + H2O <=> Chitobiose + Chitin (R02334, EC 3.2.1.14). Catalysed by chitinase: AL538_05605, AL538_18870, AL538_24805.
  Chitobiose <=> N-Acetyl-D-glucosamine. Chitobiose + H2O <=> 2 N-Acetyl-D-glucosamine (R00022, EC 3.2.1.52). Catalysed by beta-N-acetylhexosaminidase: AL538_12050; hexosaminidase: AL538_06335, AL538_13335, AL538_26610.
  Chitobiose <=> N-Acetyl-alpha-D-glucosamine 1-phosphate. Chitobiose + Orthophosphate <=> N-Acetyl-D-glucosamine + N-Acetyl-alpha-D-glucosamine 1-phosphate (R09942, EC 2.4.1.280). Catalysed by N,N'-diacetylchitobiose phosphorylase: AL538_06340.
  Uroporphyrinogen I <=> Coproporphyrinogen I. Uroporphyrinogen I <=> Coproporphyrinogen I + 4 CO2 (R04972, EC 4.1.1.37). Catalysed by uroporphyrinogen decarboxylase: AL538_08625.
  Heme <=> Heme O. Heme + H2O + trans,trans-Farnesyl diphosphate <=> Heme O + Diphosphate (R07411, EC 2.5.1.141). Catalysed by heme o synthase: AL538_23720, AL538_26170.
  Heme O <=> Heme A. Heme O + H2O + 2 Acceptor <=> Heme A + 2 Reduced acceptor (R07412, EC 1.17.99.9). Catalysed by heme a synthase: AL538_26175.
  L-Proline <=> 1-Pyrroline-2-carboxylate. L-Proline + NAD+ <=> 1-Pyrroline-2-carboxylate + NADH + H+ (R01246, EC 1.5.1.49). Catalysed by 1-pyrroline-2-carboxylate reductase [NAD(P)H]: AL538_01790.
  L-Proline <=> 1-Pyrroline-2-carboxylate. L-Proline + NADP+ <=> 1-Pyrroline-2-carboxylate + NADPH + H+ (R01249, EC 1.5.1.49). Catalysed by 1-pyrroline-2-carboxylate reductase [NAD(P)H]: AL538_01790.
  Hydroxyproline <=> L-1-Pyrroline-3-hydroxy-5-carboxylate. Hydroxyproline + NAD+ <=> L-1-Pyrroline-3-hydroxy-5-carboxylate + NADH + H+ (R03291, EC 1.5.1.2). Catalysed by pyrroline-5-carboxylate reductase: AL538_07005.
  Hydroxyproline <=> L-1-Pyrroline-3-hydroxy-5-carboxylate. Hydroxyproline + NADP+ <=> L-1-Pyrroline-3-hydroxy-5-carboxylate + NADPH + H+ (R03293, EC 1.5.1.2). Catalysed by pyrroline-5-carboxylate reductase: AL538_07005.
  alpha-D-Ribose 1-phosphate <=> D-Ribose 5-phosphate (R01057, EC 5.4.2.2, 5.4.2.7). Catalysed by phosphoglucomutase: AL538_13715; phosphopentomutase: AL538_06065.
  UMP <=> UTP. UTP + H2O <=> UMP + Diphosphate (R00662, EC 3.6.1.9, 3.6.1.-). Catalysed by nucleoside triphosphate diphosphatase: AL538_06755; nucleoside triphosphate pyrophosphatase: AL538_07455; UTP pyrophosphatase: AL538_01835.
  UMP <=> Uridine. UMP + H2O <=> Uridine + Orthophosphate (R00963, EC 3.1.3.5, 3.1.3.-). Catalysed by 5'-nucleotidase: AL538_24095; 5'/3'-nucleotidase: AL538_06720; pyrimidine 5'-nucleotidase: AL538_20815; 5'-nucleotidase / UDP-sugar diphosphatase: ushA.
  UMP <=> Uracil. UMP + Diphosphate <=> Uracil + 5-Phospho-alpha-D-ribose 1-diphosphate (R00966, EC 2.4.2.9). Catalysed by uracil phosphoribosyltransferase: upp (AL538_05300).
  UMP <=> Uridine. UTP + Uridine <=> UDP + UMP (R00967). Catalysed by uridine kinase: AL538_03965.
  UMP <=> Uridine. GTP + Uridine <=> GDP + UMP (R00968, EC 2.7.1.48). Catalysed by uridine kinase: AL538_03965.
  UMP <=> Uridine. ITP + Uridine <=> IDP + UMP (R00970). Catalysed by uridine kinase: AL538_03965.
  UMP <=> Uridine. dGTP + Uridine <=> dGDP + UMP (R01880). Catalysed by uridine kinase: AL538_03965.
  UMP <=> Uridine. dTTP + Uridine <=> dTDP + UMP (R02097). Catalysed by uridine kinase: AL538_03965.
  UMP <=> Uridine. dCTP + Uridine <=> dCDP + UMP (R02327). Catalysed by uridine kinase: AL538_03965.
  UMP <=> Uridine. dUTP + Uridine <=> dUDP + UMP (R02332). Catalysed by uridine kinase: AL538_03965.
  UMP <=> Uracil. UMP + H2O <=> Uracil + D-Ribose 5-phosphate (R12955, EC 3.2.2.10). Catalysed by pyrimidine/purine-5'-nucleotide nucleosidase: AL538_12945.
  Riboflavin <=> FMN. FMN + H2O <=> Riboflavin + Orthophosphate (R00548, EC 3.1.3.102). Catalysed by FMN hydrolase / 5-amino-6-(5-phospho-D-ribitylamino)uracil phosphatase: AL538_09105.
  Thiamin diphosphate <=> Thiamin monophosphate. Thiamin diphosphate + H2O <=> Thiamin monophosphate + Orthophosphate (R00615, EC 3.6.1.-). Catalysed by ribosome biogenesis GTPase / thiamine phosphate phosphatase: AL538_08190, rsgA.
  Thiamin diphosphate <=> Thiamin triphosphate. Thiamin diphosphate + ADP <=> Thiamin triphosphate + AMP (R11319, EC 2.7.4.3). Catalysed by adenylate kinase: AL538_13630.
  Inositol 1-phosphate <=> myo-Inositol. Inositol 1-phosphate + H2O <=> myo-Inositol + Orthophosphate (R01185, EC 3.1.3.25). Catalysed by myo-inositol-1(or 4)-monophosphatase: AL538_12335.
  myo-Inositol <=> 2,4,6/3,5-Pentahydroxycyclohexanone. myo-Inositol + NAD+ <=> 2,4,6/3,5-Pentahydroxycyclohexanone + NADH + H+ (R01183, EC 1.1.1.18). Catalysed by myo-inositol 2-dehydrogenase / D-chiro-inositol 1-dehydrogenase: iolG (AL538_18380).
  2,4,6/3,5-Pentahydroxycyclohexanone <=> 3D-3,5/4-Trihydroxycyclohexane-1,2-dione. 2,4,6/3,5-Pentahydroxycyclohexanone <=> 3D-3,5/4-Trihydroxycyclohexane-1,2-dione + H2O (R02782, EC 4.2.1.44). Catalysed by inosose dehydratase: iolE (AL538_18420), AL538_18440.
  3D-3,5/4-Trihydroxycyclohexane-1,2-dione <=> 5-Deoxy-D-glucuronate. 3D-3,5/4-Trihydroxycyclohexane-1,2-dione + H2O <=> 5-Deoxy-D-glucuronate (R08603, EC 3.7.1.22). Catalysed by 3D-(3,5/4)-trihydroxycyclohexane-1,2-dione acylhydrolase (decyclizing): iolD (AL538_18415).
  5-Deoxy-D-glucuronate <=> 2-Deoxy-5-keto-D-gluconic acid (R08503, EC 5.3.1.30). Catalysed by 5-deoxy-glucuronate isomerase: AL538_18400.
  Menaquinone <=> Menaquinol. Menaquinone + H+ + NADH <=> Menaquinol + NAD+ (R02964, EC 1.6.5.2). Catalysed by NAD(P)H dehydrogenase (quinone): AL538_05280, AL538_19515; NAD(P)H dehydrogenase (quinone): AL538_01360.
  2-Polyprenyl-6-methoxyphenol <=> 2-Polyprenyl-6-methoxy-1,4-benzoquinone. 2-Polyprenyl-6-methoxyphenol + Oxygen <=> 2-Polyprenyl-6-methoxy-1,4-benzoquinone + H2O (R08773, EC 1.14.13.-). Catalysed by 2-octaprenyl-6-methoxyphenol hydroxylase: AL538_06865.
  2-Polyprenyl-6-methoxy-1,4-benzoquinone <=> 2-Polyprenyl-3-methyl-6-methoxy-1,4-benzoquinone. 2-Polyprenyl-6-methoxy-1,4-benzoquinone + S-Adenosyl-L-methionine <=> 2-Polyprenyl-3-methyl-6-methoxy-1,4-benzoquinone + S-Adenosyl-L-homocysteine (R08774). Catalysed by demethylmenaquinone methyltransferase / 2-methoxy-6-polyprenyl-1,4-benzoquinol methylase: AL538_10090.
  2-Polyprenyl-3-methyl-6-methoxy-1,4-benzoquinone <=> 2-Polyprenyl-3-methyl-5-hydroxy-6-methoxy-1,4-benzoquinone. 2-Polyprenyl-3-methyl-6-methoxy-1,4-benzoquinone + Reduced acceptor + Oxygen <=> 2-Polyprenyl-3-methyl-5-hydroxy-6-methoxy-1,4-benzoquinone + Acceptor + H2O (R08775, EC 1.14.13.-). Catalysed by 3-demethoxyubiquinol 3-hydroxylase: ubiF.
  Links Ubiquinol and Ubiquinone. 2 Ubiquinol + Oxygen + 4 H+ <=> 2 Ubiquinone + 2 H2O + 4 H+ (R11325, EC 7.1.1.7). Catalysed by cytochrome bd ubiquinol oxidase subunit I: AL538_14920, AL538_17910; cytochrome bd ubiquinol oxidase subunit II: cydB (AL538_14925), cydB (AL538_17915).
  Links Ubiquinol and Ubiquinone. 2 Ubiquinol + Oxygen + 8 H+ <=> 2 Ubiquinone + 2 H2O + 8 H+ (R11335, EC 7.1.1.3). Catalysed by cytochrome o ubiquinol oxidase subunit II: cyoA (AL538_23700); cytochrome o ubiquinol oxidase subunit I: cyoB (AL538_23705).
  L-Aspartate 4-semialdehyde <=> Carboxynorspermidine. 1,3-Diaminopropane + L-Aspartate 4-semialdehyde + NADPH + H+ <=> Carboxynorspermidine + H2O + NADP+ (R09080, EC 1.5.1.43). Catalysed by carboxynorspermidine synthase: AL538_03275.
  Carboxynorspermidine <=> Norspermidine. Carboxynorspermidine <=> Norspermidine + CO2 (R09082, EC 4.1.1.96). Catalysed by carboxynorspermidine decarboxylase: nspC (AL538_03270).
  meso-2,6-Diaminoheptanedioate <=> UDP-N-acetylmuramoyl-L-alanyl-gamma-D-glutamyl-meso-2,6-diaminopimelate. ATP + UDP-N-acetylmuramoyl-L-alanyl-D-glutamate + meso-2,6-Diaminoheptanedioate <=> ADP + Orthophosphate + UDP-N-acetylmuramoyl-L-alanyl-gamma-D-glutamyl-meso-2,6-diaminopimelate (R02788, EC 6.3.2.13). Catalysed by UDP-N-acetylmuramoyl-L-alanyl-D-glutamate--2,6-diaminopimelate ligase: AL538_11615.
  UDP-N-acetylmuramoyl-L-alanyl-gamma-D-glutamyl-meso-2,6-diaminopimelate <=> UDP-N-acetylmuramoyl-L-alanyl-D-glutamyl-6-carboxy-L-lysyl-D-alanyl-D-alanine. ATP + UDP-N-acetylmuramoyl-L-alanyl-gamma-D-glutamyl-meso-2,6-diaminopimelate + D-Alanyl-D-alanine <=> ADP + Orthophosphate + UDP-N-acetylmuramoyl-L-alanyl-D-glutamyl-6-carboxy-L-lysyl-D-alanyl-D-alanine (R04617, EC 6.3.2.10). Catalysed by UDP-N-acetylmuramoyl-tripeptide--D-alanyl-D-alanine ligase: murF (AL538_11620).
  UDP-N-acetylmuramoyl-L-alanyl-D-glutamyl-6-carboxy-L-lysyl-D-alanyl-D-alanine <=> Undecaprenyl-diphospho-N-acetylmuramoyl-L-alanyl-D-glutamyl-meso-2,6-diaminopimeloyl-D-alanyl-D-alanine. UDP-N-acetylmuramoyl-L-alanyl-D-glutamyl-6-carboxy-L-lysyl-D-alanyl-D-alanine + di-trans,poly-cis-Undecaprenyl phosphate <=> UMP + Undecaprenyl-diphospho-N-acetylmuramoyl-L-alanyl-D-glutamyl-meso-2,6-diaminopimeloyl-D-alanyl-D-alanine (R05630, EC 2.7.8.13). Catalysed by phospho-N-acetylmuramoyl-pentapeptide-transferase: AL538_11625.
  Undecaprenyl-diphospho-N-acetylmuramoyl-L-alanyl-D-glutamyl-meso-2,6-diaminopimeloyl-D-alanyl-D-alanine <=> Undecaprenyl-diphospho-N-acetylmuramoyl-(N-acetylglucosamine)-L-alanyl-D-glutamyl-meso-2,6-diaminopimeloyl-D-alanyl-D-alanine. Undecaprenyl-diphospho-N-acetylmuramoyl-L-alanyl-D-glutamyl-meso-2,6-diaminopimeloyl-D-alanyl-D-alanine + UDP-N-acetyl-alpha-D-glucosamine <=> Undecaprenyl-diphospho-N-acetylmuramoyl-(N-acetylglucosamine)-L-alanyl-D-glutamyl-meso-2,6-diaminopimeloyl-D-alanyl-D-alanine + UDP (R05032, EC 2.4.1.227). Catalysed by UDP-N-acetylglucosamine--N-acetylmuramyl-(pentapeptide) pyrophosphoryl-undecaprenol N-acetylglucosamine transferase: murG (AL538_11640).
  UDP-glucose <=> D-Glucose 1-phosphate. UDP-glucose + H2O <=> UMP + D-Glucose 1-phosphate (R00287, EC 3.6.1.9). Catalysed by nucleoside triphosphate diphosphatase: AL538_06755.
  Sucrose <=> D-Glucose + D-Fructose. Sucrose + H2O <=> D-Fructose + D-Glucose (R00801, EC 3.2.1.10, 3.2.1.20, 3.2.1.26). Catalysed by oligo-1,6-glucosidase: AL538_19950; alpha-glucosidase: AL538_04015; beta-fructofuranosidase: AL538_15335.
  alpha,alpha'-Trehalose 6-phosphate <=> D-Glucose. H2O + alpha,alpha'-Trehalose 6-phosphate <=> D-Glucose + D-Glucose 6-phosphate (R00837, EC 3.2.1.93). Catalysed by trehalose-6-phosphate hydrolase: treC (AL538_13015).
  Cellobiose <=> D-Glucose. Cellobiose + H2O <=> 2 D-Glucose (R00306, EC 3.2.1.21). Catalysed by beta-glucosidase: AL538_18820.
  Cellodextrin <=> Cellobiose. Cellodextrin + (n-2) H2O <=> (n-2) D-Glucose + Cellobiose (R02887, EC 3.2.1.21). Catalysed by beta-glucosidase: AL538_18820.
  beta-D-Glucoside <=> D-Glucose. beta-D-Glucoside + H2O <=> D-Glucose + ROH (R03527, EC 3.2.1.21). Catalysed by beta-glucosidase: AL538_18820.
